iCN718 strain model 470.2669: Glycerophospholipid metabolism
Organism: Acinetobacter baumannii strain 470.2669
24 reactions and 29 genes.

1. Glycerophosphodiester phosphodiesterase (Glycerophosphocholine) (GPDDA1), EC 3.1.4.2, 3.1.4.46
   Sn-Glycero-3-phosphocholine + H2O → Choline C5H14NO + Glycerol 3-phosphate + H+  (cytosol)
   Genes: ABAYE0604 or ABAYE0826

2. Glycerol-3-phosphate dehydrogenase (NADP) (G3PD2), EC 1.1.1.94
   Glycerol 3-phosphate + Nicotinamide adenine dinucleotide phosphate → Dihydroxyacetone phosphate + H+ + Nicotinamide adenine dinucleotide phosphate - reduced  (cytosol)
   Genes: ABAYE1223

3. Glycerol-3-phosphate dehydrogenase (menaquinone-8) (G3PD6)
   Glycerol 3-phosphate + Menaquinone 8 ⇌ Dihydroxyacetone phosphate + Menaquinol 8  (cytosol)
   Genes: ABAYE0817

4. Glycerol 3 phosphate dehydrogenase  menaquinone 7 (G3PD4)
   Glycerol 3-phosphate + Menaquinone 7 C46H64O2 ⇌ Dihydroxyacetone phosphate + Menaquinol 7 C46H66O2  (cytosol)
   Genes: ABAYE0817

5. Glycerol 3 phosphate dehydrogenase  NAD (G3PD1ir), EC 1.1.1.8, 1.1.1.94
   Dihydroxyacetone phosphate + H+ + Nicotinamide adenine dinucleotide - reduced → Glycerol 3-phosphate + Nicotinamide adenine dinucleotide  (cytosol)
   Genes: ABAYE1223

6. Glycerol-3-phosphate dehydrogenase (ubiquinone-8) (G3PD5)
   Glycerol 3-phosphate + Ubiquinone-8 → Dihydroxyacetone phosphate + Ubiquinol-8  (cytosol)
   Genes: ABAYE0817

7. Phosphatidylglycerol synthase (n-C16:0) (PGSA160), EC 2.7.8.5
   CDP-1,2-dihexadecanoylglycerol + Glycerol 3-phosphate ⇌ CMP C9H12N3O8P + H+ + Phosphatidylglycerophosphate (dihexadecanoyl, n-C16:0)  (cytosol)
   Genes: ABAYE3463

8. Phosphatidylserine syntase (n-C16:0) (PSSA160), EC 2.7.8.8
   CDP-1,2-dihexadecanoylglycerol + L-Serine ⇌ CMP C9H12N3O8P + H+ + Phosphatidylserine (dihexadecanoyl, n-C16:0)  (cytosol)
   Genes: ABAYE0470

9. CLS
   CDP-1,2-dihexadecanoylglycerol + Phosphatidylglycerol (dihexadecanoyl, n-C16:0) ⇌ Cardiolipin (tetrahexadecanoyl, n-C16:0) + CMP C9H12N3O8P  (cytosol)

10. Phosphatidylserine decarboxylase (n-C16:0) (PSD160), EC 4.1.1.65
   H+ + Phosphatidylserine (dihexadecanoyl, n-C16:0) → CO2 + Phosphatidylethanolamine (dihexadecanoyl, n-C16:0)  (cytosol)
   Genes: ABAYE0104

11. PEPHL
   Phosphatidylethanolamine (dihexadecanoyl, n-C16:0) ⇌ 2-Acyl-sn-glycero-3-phosphoethanolamine (n-C16:0) + 0.041 Beta hydroxy dodecanoic acid + 0.015 Decanoic acid + 0.048 Dodecanoic acid + 0.017 Heptadecanoic acid + 0.016 Heptadecenoic acid + 0.281 Hexadecanoic acid + 0.192 Hexadecenoic acid + 0.008 Octadecanoic acid + 0.375 Octadecenoic acid + 0.003 Pentadecanoic acid + 0.003 Tetradecanoic acid  (cytosol)
   Genes: ABAYE1646

12. G3POACTF
   0.041 Beta hydroxy dodecanoic acid + 0.015 Decanoyl acyl carrier protein + 0.048 Dodecanoyl-ACP + Glycerol 3-phosphate + 0.017 Heptadecanoyl-ACP + 0.016 Heptadecenoyl-ACP + 0.281 Hexanoyl acyl carrier protein + 0.192 Hexadecenoyl-ACP + 0.008 Octanoyl acyl carrier protein + 0.375 Octadecenoyl-ACP + 0.003 Pentadecanoyl-ACP + 0.003 Tetradecanoyl-ACP ⇌ 0.958 Acyl carrier protein + 1-acyl-sn-glycerol 3-phosphate  (cytosol)
   Genes: ABAYE0397

13. AGLPACTF
   1-acyl-sn-glycerol 3-phosphate + 0.041 Beta hydroxy dodecanoic acid + 0.015 Decanoyl acyl carrier protein + 0.048 Dodecanoyl-ACP + 0.017 Heptadecanoyl-ACP + 0.016 Heptadecenoyl-ACP + 0.281 Hexanoyl acyl carrier protein + 0.192 Hexadecenoyl-ACP + 0.008 Octanoyl acyl carrier protein + 0.375 Octadecenoyl-ACP + 0.003 Pentadecanoyl-ACP + 0.003 Tetradecanoyl-ACP ⇌ 0.958 Acyl carrier protein + 0.958 1,2-dihexadecanoyl-sn-glycerol 3-phosphate  (cytosol)
   Genes: ABAYE0497

14. CDP-diacylglycerol synthetase (n-C16:0) (DASYN160), EC 2.7.7.41
   CTP C9H12N3O14P3 + H+ + 1,2-dihexadecanoyl-sn-glycerol 3-phosphate ⇌ CDP-1,2-dihexadecanoylglycerol + Diphosphate  (cytosol)
   Genes: ABAYE1580

15. PLCE
   Phosphatidylethanolamine (dihexadecanoyl, n-C16:0) ⇌ 1,2-Diacyl-sn-glycerol (dihexadecanoyl, n-C16:0) + Ethanolamine phosphate  (cytosol)
   Genes: ABAYE1520 or ABAYE3825

16. Diacylglycerol kinase (n-C16:0) (DAGK160), EC 2.7.1.107
   1,2-Diacyl-sn-glycerol (dihexadecanoyl, n-C16:0) + ATP C10H12N5O13P3 → ADP C10H12N5O10P2 + H+ + 1,2-dihexadecanoyl-sn-glycerol 3-phosphate  (cytosol)
   Genes: ABAYE0824

17. PLCC
   Phosphatidylcholine(16:0/16:0) ⇌ 1,2-Diacyl-sn-glycerol (dihexadecanoyl, n-C16:0) + Choline phosphate  (cytosol)
   Genes: ABAYE1520 or ABAYE3825

18. PLCG
   Phosphatidylglycerol (dihexadecanoyl, n-C16:0) ⇌ 1,2-Diacyl-sn-glycerol (dihexadecanoyl, n-C16:0) + Glycerol 3-phosphate  (cytosol)
   Genes: ABAYE1520 or ABAYE3825

19. ACTF
   Acetyl-CoA + Glycerol 3-phosphate → 2-acyl-sn-glycerol 3-phosphate + Coenzyme A  (cytosol)
   Genes: ABAYE0497 or ABAYE0625 or ABAYE1513 or ABAYE1675 or ABAYE1715 or ABAYE2153 or ABAYE2367 or ABAYE2457 or ABAYE2483 or ABAYE3572 or ABAYE3588 or ABAYE3697

20. PSPHL
   Phosphatidylserine (dihexadecanoyl, n-C16:0) → 2-acyl-sn-glycero-3-phosphoserine + 0.041 Beta hydroxy dodecanoic acid + 0.015 Decanoic acid + 0.048 Dodecanoic acid + 0.017 Heptadecanoic acid + 0.016 Heptadecenoic acid + 0.281 Hexadecanoic acid + 0.192 Hexadecenoic acid + 0.008 Octadecanoic acid + 0.375 Octadecenoic acid + 0.003 Pentadecanoic acid + 0.003 Tetradecanoic acid  (cytosol)
   Genes: ABAYE1646

21. Phosphatidylglycerol phosphate phosphatase (n-C16:0) (PGPP160), EC 3.1.3.27
   H2O + Phosphatidylglycerophosphate (dihexadecanoyl, n-C16:0) → Phosphatidylglycerol (dihexadecanoyl, n-C16:0) + Phosphate  (cytosol)
   Genes: ABAYE0749 or ABAYE3269

22. Glycerophosphodiester phosphodiesterase (Glycerophosphoethanolamine) (GPDDA2), EC 3.1.4.2, 3.1.4.46
   Sn-Glycero-3-phosphoethanolamine + H2O → Ethanolamine + Glycerol 3-phosphate + H+  (cytosol)
   Genes: ABAYE0604 or ABAYE0826

23. Ethanolamine ammonia-lyase (ETHAAL), EC 4.3.1.7
   Ethanolamine → Acetaldehyde + Ammonium  (cytosol)
   Genes: ABAYE1457 and ABAYE1458

24. PCPHL
   Phosphatidylcholine(16:0/16:0) → 2-acyl-sn-glycero-3-phosphatidylcholine + 0.041 Beta hydroxy dodecanoic acid + 0.015 Decanoic acid + 0.048 Dodecanoic acid + 0.017 Heptadecanoic acid + 0.016 Heptadecenoic acid + 0.281 Hexadecanoic acid + 0.192 Hexadecenoic acid + 0.008 Octadecanoic acid + 0.375 Octadecenoic acid + 0.003 Pentadecanoic acid + 0.003 Tetradecanoic acid  (cytosol)
   Genes: ABAYE1646

Genes: ABAYE1223, ABAYE0817, ABAYE0824, ABAYE0604, ABAYE0826, ABAYE1580, ABAYE0470, ABAYE0104, ABAYE3463, ABAYE0749, ABAYE3269, ABAYE1457, ABAYE1458, ABAYE0497, ABAYE0625, ABAYE1513, ABAYE1675, ABAYE1715, ABAYE2153, ABAYE2367, ABAYE2457, ABAYE2483, ABAYE3572, ABAYE3588, ABAYE3697, ABAYE0397, ABAYE1646, ABAYE1520, ABAYE3825